One subsystem of AGORA2 Citrobacter amalonaticus Y19, a genome-scale metabolic model of Citrobacter amalonaticus Y19, version 2.01: 27 reactions and 46 genes.

1. 2-Oxogluterate synthase, EC 1.2.4.2, 1.8.1.4, 2.3.1.61
   Carbon dioxide + Nicotinamide adenine dinucleotide - reduced + Succinyl-CoA → 2-Oxoglutarate + Coenzyme A + Nicotinamide adenine dinucleotide  (cytosol)
   Genes: g.240294.CDS.2009 or g.240294.CDS.2878
   MetaNetX MNXR595

2. alcohol dehydrogenase (glycerol), EC 1.1.1.1
   D-Glyceraldehyde + proton + Nicotinamide adenine dinucleotide - reduced ⇌ Glycerol + Nicotinamide adenine dinucleotide  (cytosol)
   Genes: g.240294.CDS.269 or g.240294.CDS.3561 or g.240294.CDS.2294 or g.240294.CDS.1977 or g.240294.CDS.3037
   MetaNetX MNXR68334

3. Lactaldehyde Dehydrogenase, EC 1.2.1.22
   Water + (S)-lactaldehyde + Nicotinamide adenine dinucleotide → 2 proton + L-lactate + Nicotinamide adenine dinucleotide - reduced  (cytosol)
   Genes: (g.240294.CDS.224 or g.240294.CDS.3106 or g.240294.CDS.2321) or g.240294.CDS.1586 or g.240294.CDS.3436
   Rhea 14280; KEGG R01446; MetaNetX MNXR101018

4. S lactate acetaldehyde lyase formate forming
   L-lactate → Acetaldehyde + Formate  (cytosol)
   Genes: g.240294.CDS.109

5. acetaldehyde dehydrogenase (acetylating), EC 1.2.1.10
   Acetaldehyde + Coenzyme A + Nicotinamide adenine dinucleotide ⇌ Acetyl-CoA + proton + Nicotinamide adenine dinucleotide - reduced  (cytosol)
   Genes: g.240294.CDS.3037
   MetaNetX MNXR353

6. Acetyl-CoA:carbon-dioxide ligase (ADP-forming), EC 6.4.1.2
   Acetyl-CoA + Carboxybiotin-carboxyl-carrier protein → Holocarboxylase (biotin covalent bound to Lys residue of apoC) + Malonyl-CoA  (cytosol)
   Genes: g.240294.CDS.3654 and g.240294.CDS.2546
   MetaNetX MNXR48676

7. Pyruvate-flavodoxin oxidoreductase (EC 1.2.7.-), EC 1.2.7.1
   Acetyl-CoA + Carbon dioxide + Reduced ferredoxin ⇌ Coenzyme A + Oxidized ferredoxin + proton + Pyruvate  (cytosol)
   Genes: g.240294.CDS.3642
   MetaNetX MNXR84837

8. D-Lactate Dehydrogenase, EC 1.1.1.28
   D-lactate + Nicotinamide adenine dinucleotide ⇌ proton + Nicotinamide adenine dinucleotide - reduced + Pyruvate  (cytosol)
   Genes: (g.240294.CDS.2707 or g.240294.CDS.3462 or g.240294.CDS.4616) or (g.240294.CDS.2707 or g.240294.CDS.3462 or g.240294.CDS.4616)
   Rhea 16372; KEGG R00704; MetaNetX MNXR101037

9. pyruvate formate lyase, EC 2.3.1.54
   Coenzyme A + Pyruvate → Acetyl-CoA + Formate  (cytosol)
   Genes: (g.240294.CDS.725 or g.240294.CDS.1328 or g.240294.CDS.4595 or g.240294.CDS.1775 or g.240294.CDS.2402) or (g.240294.CDS.1585 or g.240294.CDS.2405 or g.240294.CDS.446)
   MetaNetX MNXR4175

10. phosphotransacetylase, EC 2.3.1.8
   Acetyl-CoA + hydrogenphosphate ⇌ Acetyl phosphate + Coenzyme A  (cytosol)
   Genes: g.240294.CDS.2667
   MetaNetX MNXR4502

11. acetate kinase, EC 2.7.2.1
   Acetate + ATP ⇌ Acetyl phosphate + ADP  (cytosol)
   Genes: (g.240294.CDS.2289 or g.240294.CDS.1615) or g.240294.CDS.1615
   MetaNetX MNXR390

12. acylphosphatase (2), EC 3.6.1.7
   Acetyl phosphate + Water → Acetate + proton + hydrogenphosphate  (cytosol)
   Genes: g.240294.CDS.2616
   MetaNetX MNXR461

13. Pyrophosphate:acetate phosphotransferase
   Acetate + Diphosphate → Acetyl phosphate + hydrogenphosphate  (cytosol)
   Genes: g.240294.CDS.1736 or g.240294.CDS.7
   MetaNetX MNXR8294

14. pyruvate oxidase, EC 1.2.2.2
   Water + Pyruvate + Ubiquinone-8 → Acetate + Carbon dioxide + Ubiquinol-8  (cytosol)
   Genes: g.240294.CDS.619
   MetaNetX MNXR55841

15. pyruvate decarboxylase, EC 4.1.1.1
   proton + Pyruvate → Acetaldehyde + Carbon dioxide  (cytosol)
   Genes: g.240294.CDS.4402 or g.240294.CDS.4402
   MetaNetX MNXR4550

16. L-Lactate dehydrogenase, irreversible
   2 Ferricytochrome c + L-lactate → 2 Ferrocytochrome C + 2 proton + Pyruvate  (cytosol)
   Genes: g.240294.CDS.3070

17. L-Lactate dehydrogenase (ubiquinone), EC 1.1.2.3
   L-lactate + Ubiquinone-8 → Pyruvate + Ubiquinol-8  (cytosol)
   Genes: g.240294.CDS.3070
   MetaNetX MNXR55668

18. L-Lactate dehydrogenase (menaquinone), EC 1.1.2.3
   L-lactate + Menaquinone 8 → Menaquinol 8 + Pyruvate  (cytosol)
   Genes: g.240294.CDS.3070
   MetaNetX MNXR69304

19. Malic Enzyme (NADP), EC 1.1.1.40
   L-malate + Nicotinamide adenine dinucleotide phosphate → Carbon dioxide + Nicotinamide adenine dinucleotide phosphate - reduced + Pyruvate  (cytosol)
   Genes: g.240294.CDS.1371
   Rhea 18256; KEGG R00216; MetaNetX MNXR101443

20. Dihydroxyacetone phosphotransferase, EC 2.7.1.121
   glycerone + Phosphoenolpyruvate → Dihydroxyacetone phosphate + Pyruvate  (cytosol)
   Genes: g.240294.CDS.378 or g.240294.CDS.378 or g.240294.CDS.378 or g.240294.CDS.247 or g.240294.CDS.378 or g.240294.CDS.769
   MetaNetX MNXR1539

21. Methylglyoxal Synthase, EC 4.2.3.3
   Dihydroxyacetone phosphate → methylglyoxal + hydrogenphosphate  (cytosol)
   Genes: g.240294.CDS.2102
   Rhea 17940; KEGG R01016; MetaNetX MNXR101551

22. Lactoylglutathione Lyase, EC 4.4.1.5
   Reduced glutathione + methylglyoxal → (R)-S-lactoylglutathionate(1-)  (cytosol)
   Genes: g.240294.CDS.407 or g.240294.CDS.1917
   Rhea 19072; KEGG R02530; MetaNetX MNXR100355

23. Hydroxyacylglutathione Hydrolase, EC 3.1.2.6
   Water + (R)-S-lactoylglutathionate(1-) → Reduced glutathione + proton + D-lactate  (cytosol)
   Genes: g.240294.CDS.1827
   Rhea 25248; KEGG R01736; MetaNetX MNXR100353

24. D-Lactate dehydrogenase irreversible, EC 1.1.2.4, 1.1.2.5
   2 Ferricytochrome c + D-lactate → 2 Ferrocytochrome C + 2 proton + Pyruvate  (cytosol)
   Genes: g.240294.CDS.4616 or g.240294.CDS.2707 or g.240294.CDS.3462
   MetaNetX MNXR68632

25. D-lactate dehydrogenase, EC 1.1.2.4
   D-lactate + Ubiquinone-8 → Pyruvate + Ubiquinol-8  (cytosol)
   Genes: g.240294.CDS.3462 or g.240294.CDS.2707 or g.240294.CDS.4616
   MetaNetX MNXR69308

26. phosphoenolpyruvate carboxylase, EC 4.1.1.31
   Carbon dioxide + Water + Phosphoenolpyruvate → proton + Oxaloacetate + hydrogenphosphate  (cytosol)
   Genes: g.240294.CDS.1751

27. Pyrophosphate:oxaloacetate carboxy-lyase (transphosphorylating)
   Oxaloacetate + Diphosphate → Carbon dioxide + Phosphoenolpyruvate + hydrogenphosphate  (cytosol)
   Genes: g.240294.CDS.4596
   MetaNetX MNXR6073

Genes: g.240294.CDS.3037, g.240294.CDS.3654, g.240294.CDS.2546, g.240294.CDS.2289, g.240294.CDS.1615, g.240294.CDS.2616, g.240294.CDS.2009, g.240294.CDS.2878, g.240294.CDS.269, g.240294.CDS.3561, g.240294.CDS.2294, g.240294.CDS.1977, g.240294.CDS.378, g.240294.CDS.247, g.240294.CDS.769, g.240294.CDS.4616, g.240294.CDS.2707, g.240294.CDS.3462, g.240294.CDS.1827, g.240294.CDS.109, g.240294.CDS.224, g.240294.CDS.3106, g.240294.CDS.2321, g.240294.CDS.1586, g.240294.CDS.3436, g.240294.CDS.407, g.240294.CDS.1917, g.240294.CDS.3070, g.240294.CDS.1371, g.240294.CDS.2102, g.240294.CDS.725, g.240294.CDS.1328, g.240294.CDS.4595, g.240294.CDS.1775, g.240294.CDS.2402, g.240294.CDS.1585, g.240294.CDS.2405, g.240294.CDS.446, g.240294.CDS.3642, g.240294.CDS.619, g.240294.CDS.1751, g.240294.CDS.1736, g.240294.CDS.7, g.240294.CDS.4596, g.240294.CDS.2667, g.240294.CDS.4402

Subsystem: Pyruvate metabolism